KBase model GCF_000785705.2: Propanoate metabolism
Organism: Methylomonas denitrificans
6 reactions and 4 genes.
The model file names no subsystems; reactions are grouped by the subsystem or pathway that their identifiers have in BiGG, VMH, KEGG or MetaCyc, so a group may be only a fragment of its pathway.

1. propanoyl-CoA:formate C-propanoyltransferase, EC 2.3.1.-, 2.3.1.54
   CoA + 2-Oxobutyrate <-> Formate + Propionyl-CoA  (cytosol)
   Genes: JT25_RS16490
   KEGG R06987

2. propanoyl-CoA:phosphate propanoyltransferase, EC 2.3.1.-, 2.3.1.222, 2.3.1.8
   Phosphate + Propionyl-CoA <-> CoA + Propionyl phosphate  (cytosol)
   Genes: JT25_RS02080
   KEGG R00921

3. ATP:propanoate phosphotransferase, EC 2.7.2.1, 2.7.2.15
   ATP + Propionate <-> ADP + Propionyl phosphate  (cytosol)
   Genes: JT25_RS02090
   KEGG R01353

4. Propanoate:CoA ligase (ADP-forming), EC 6.2.1.13
   ATP + CoA + Propionate <-> ADP + Phosphate + Propionyl-CoA  (cytosol)
   Genes: JT25_RS22425
   KEGG R00920

5. ATP:propanoate adenylyltransferase, EC 6.2.1.1, 6.2.1.17
   PPi + Propionyladenylate -> ATP + Propionate  (cytosol)
   Genes: JT25_RS22425
   KEGG R01354

6. Propionyladenylate:CoA propionyltransferase, EC 6.2.1.1, 6.2.1.17
   CoA + Propionyladenylate -> AMP + H+ + Propionyl-CoA  (cytosol)
   Genes: JT25_RS22425
   KEGG R00926

Genes: JT25_RS16490, JT25_RS02080, JT25_RS22425, JT25_RS02090